One subsystem of P1_D9 (Mvgnu/glyclact), a genome-scale metabolic model of an organism or community that the file does not name: 391 reactions and 340 genes (part 2 of 3).
The model file names no subsystems; reactions are grouped by the subsystem or pathway that their identifiers have in BiGG, VMH, KEGG or MetaCyc, so a group may be only a fragment of its pathway.

reaction | equation | compartment | EC | gene rule | PMID
D-galactose transport in via proton symport (periplasm) | D-Galactose [periplasm] + H+ [periplasm] -> D-Galactose [cytosol] + H+ [cytosol] | several | - | CLLMHNFB_03828 | -
D-Glucosamine 6-phosphate transport via phosphate antiport (periplasm) | D-Glucosamine 6-phosphate [periplasm] + 2 Phosphate [cytosol] -> D-Glucosamine 6-phosphate [cytosol] + 2 Phosphate [periplasm] | several | - | CLLMHNFB_01914 | -
D-gluconate transport via proton symport, reversible (periplasm) | D-Gluconate [periplasm] + H+ [periplasm] -> D-Gluconate [cytosol] + H+ [cytosol] | several | - | CLLMHNFB_01492 or CLLMHNFB_01539 or CLLMHNFB_01897 or CLLMHNFB_02166 or CLLMHNFB_02183 | -
D-glucarate transport via proton symport, reversible (periplasm) | D-Glucarate [periplasm] + H+ [periplasm] -> D-Glucarate [cytosol] + H+ [cytosol] | several | - | CLLMHNFB_02371 or CLLMHNFB_02703 or CLLMHNFB_03065 or CLLMHNFB_03904 | -
D-glucuronate transport via proton symport, reversible (periplasm) | D-Glucuronate [periplasm] + H+ [periplasm] -> D-Glucuronate [cytosol] + H+ [cytosol] | several | - | CLLMHNFB_00218 or CLLMHNFB_03038 or CLLMHNFB_04098 or (CLLMHNFB_01464 and CLLMHNFB_01465 and CLLMHNFB_01466) | -
D-glucose transport via ABC system (periplasm) | ATP [cytosol] + D-Glucose [periplasm] + H2O [cytosol] -> ADP [cytosol] + D-Glucose [cytosol] + H+ [cytosol] + Phosphate [cytosol] | several | 3.6.3.17 | (CLLMHNFB_02466 and CLLMHNFB_02468) or (CLLMHNFB_02466 and CLLMHNFB_02467 and CLLMHNFB_02468) | -
D-glucose transport in via proton symport (periplasm) | D-Glucose [periplasm] + H+ [periplasm] -> D-Glucose [cytosol] + H+ [cytosol] | several | - | CLLMHNFB_03828 | -
L-glutamine transport via ABC system (periplasm) | ATP [cytosol] + L-Glutamine [periplasm] + H2O [cytosol] -> ADP [cytosol] + L-Glutamine [cytosol] + H+ [cytosol] + Phosphate [cytosol] | several | 3.6.3.21 | CLLMHNFB_00832 or (CLLMHNFB_00183 and CLLMHNFB_00184 and CLLMHNFB_00185) | -
L-glutamate transport via ABC system (periplasm) | ATP [cytosol] + L-Glutamate [periplasm] + H2O [cytosol] -> ADP [cytosol] + L-Glutamate [cytosol] + H+ [cytosol] + Phosphate [cytosol] | several | 3.6.3.21 | (CLLMHNFB_00831 and CLLMHNFB_00832) or (CLLMHNFB_01354 and CLLMHNFB_01355 and CLLMHNFB_01356) or (CLLMHNFB_01355 and CLLMHNFB_01356 and CLLMHNFB_01358) or (CLLMHNFB_01354 and CLLMHNFB_01355 and CLLMHNFB_01356 and CLLMHNFB_01358) or (CLLMHNFB_03198 and CLLMHNFB_03199 and CLLMHNFB_03200 and CLLMHNFB_03201) | -
4-aminobutyrate/glutamate antiport (periplasm) | 4-Aminobutanoate [cytosol] + L-Glutamate [periplasm] <-> 4-Aminobutanoate [periplasm] + L-Glutamate [cytosol] | several | - | CLLMHNFB_04718 | -
4-aminobutyrate transport in via proton symport (periplasm) | 4-Aminobutanoate [periplasm] + H+ [periplasm] -> 4-Aminobutanoate [cytosol] + H+ [cytosol] | several | - | CLLMHNFB_04199 | -
L-glutamate transport via proton symport, reversible (periplasm) | L-Glutamate [periplasm] + H+ [periplasm] -> L-Glutamate [cytosol] + H+ [cytosol] | several | - | CLLMHNFB_03843 or CLLMHNFB_04395 | -
Na+/glutamate symport (periplasm) | L-Glutamate [periplasm] + Sodium [periplasm] -> L-Glutamate [cytosol] + Sodium [cytosol] | several | - | CLLMHNFB_01966 or CLLMHNFB_03843 | -
Glyceraldehyde facilitated diffusion (periplasm) | D-Glyceraldehyde [periplasm] <-> D-Glyceraldehyde [cytosol] | several | - | CLLMHNFB_04078 | -
Sn-Glycerol 2-phosphate transport via ABC system (periplasm) | ATP [cytosol] + Glycerol 2-phosphate [periplasm] + H2O [cytosol] -> ADP [cytosol] + Glycerol 2-phosphate [cytosol] + H+ [cytosol] + Phosphate [cytosol] | several | - | CLLMHNFB_02148 and CLLMHNFB_02149 and CLLMHNFB_02150 and CLLMHNFB_02151 | -
Sn-Glycerol 3-phosphate transport via ABC system (periplasm) | ATP [cytosol] + Glycerol 3-phosphate [periplasm] + H2O [cytosol] -> ADP [cytosol] + Glycerol 3-phosphate [cytosol] + H+ [cytosol] + Phosphate [cytosol] | several | 3.6.3.20 | (CLLMHNFB_02827 and CLLMHNFB_03028) or (CLLMHNFB_02148 and CLLMHNFB_02149 and CLLMHNFB_02150 and CLLMHNFB_02151) | -
Glycerol-3-phosphate : phosphate antiporter (periplasm) | Glycerol 3-phosphate [periplasm] + Phosphate [cytosol] -> Glycerol 3-phosphate [cytosol] + Phosphate [periplasm] | several | - | CLLMHNFB_02378 | -
D-glycerate transport via proton symport, reversible (periplasm) | (R)-Glycerate [periplasm] + H+ [periplasm] -> (R)-Glycerate [cytosol] + H+ [cytosol] | several | - | CLLMHNFB_02703 or CLLMHNFB_03065 or CLLMHNFB_03904 | -
Glycolate transport via proton symport, reversible (periplasm) | Glycolate [periplasm] + H+ [periplasm] -> Glycolate [cytosol] + H+ [cytosol] | several | - | CLLMHNFB_02016 | -
Glycolate transport via sodium symport (periplasm) | Glycolate [periplasm] + Sodium [periplasm] -> Glycolate [cytosol] + Sodium [cytosol] | several | - | CLLMHNFB_04405 | -
Glycerol transport via channel (periplasm) | Glycerol [cytosol] <-> Glycerol [periplasm] | several | - | CLLMHNFB_04078 (can also be spontaneous) | -
Guanine transport in via proton symport (periplasm) | Guanine [periplasm] + H+ [periplasm] -> Guanine [cytosol] + H+ [cytosol] | several | - | CLLMHNFB_01965 | -
Guanine transport via diffusion (periplasm) | Guanine [periplasm] <-> Guanine [cytosol] | several | - | CLLMHNFB_04413 | -
L-gulonate transport | L-gulonate [periplasm] + H+ [periplasm] -> L-gulonate [cytosol] + H+ [cytosol] | several | - | - | -
H2O transport via diffusion (periplasm) | H2O [periplasm] <-> H2O [cytosol] | several | - | CLLMHNFB_02534 (can also be spontaneous) | -
Hydrogen transport diffusion (periplasm) | Hydrogen [periplasm] <-> Hydrogen [cytosol] | several | - | none (spontaneous) | -
3-hydroxycinnamic acid transport via proton symport, reversible (periplasm) | 3-hydroxycinnamic acid [periplasm] + H+ [periplasm] -> 3-hydroxycinnamic acid [cytosol] + H+ [cytosol] | several | - | CLLMHNFB_01047 | -
Hexanoate transport via proton symport, reversible (periplasm) | H+ [periplasm] + Hexanoate (n-C6:0) [periplasm] -> H+ [cytosol] + Hexanoate (n-C6:0) [cytosol] | several | - | CLLMHNFB_02386 | -
L-histidine transport via ABC system (periplasm) | ATP [cytosol] + H2O [cytosol] + L-Histidine [periplasm] -> ADP [cytosol] + H+ [cytosol] + L-Histidine [cytosol] + Phosphate [cytosol] | several | 3.6.3.21 | CLLMHNFB_02705 or (CLLMHNFB_02313 and CLLMHNFB_02314 and CLLMHNFB_02315 and CLLMHNFB_02316) or (CLLMHNFB_03198 and CLLMHNFB_03199 and CLLMHNFB_03200 and CLLMHNFB_03201) | -
L-histidine reversible transport via proton symport (periplasm) | H+ [periplasm] + L-Histidine [periplasm] -> H+ [cytosol] + L-Histidine [cytosol] | several | - | CLLMHNFB_01743 or CLLMHNFB_02121 | -
L-homoserineserine efflux via proton symport | H+ [periplasm] + L-Homoserine [cytosol] -> H+ [cytosol] + L-Homoserine [periplasm] | several | - | CLLMHNFB_00187 or CLLMHNFB_04494 | -
3-(3-hydroxyphenyl)propionate transport via proton symport, reversible (periplasm) | 3-(3-hydroxy-phenyl)propionate [periplasm] + H+ [periplasm] -> 3-(3-hydroxy-phenyl)propionate [cytosol] + H+ [cytosol] | several | - | CLLMHNFB_01047 | -
Hypoxanthine transport (periplasm) | Hypoxanthine [periplasm] <-> Hypoxanthine [cytosol] | several | - | CLLMHNFB_04413 | -
Citrate transport via sodium symport  periplasm | Isocitrate [periplasm] + Sodium [periplasm] -> Isocitrate [cytosol] + Sodium [cytosol] | several | - | CLLMHNFB_04362 and CLLMHNFB_04364 | -
Isocitrate transport periplasm | Isocitrate [periplasm] -> Isocitrate [cytosol] | several | - | CLLMHNFB_04206 and CLLMHNFB_04207 and CLLMHNFB_04208 | -
L-idonate transport via proton symport, reversible (periplasm) | H+ [periplasm] + L-Idonate [periplasm] -> H+ [cytosol] + L-Idonate [cytosol] | several | 3.6.3 | CLLMHNFB_01492 | -
Indole transport via proton symport, irreversible (periplasm) | H+ [periplasm] + Indole [periplasm] -> H+ [cytosol] + Indole [cytosol] | several | - | CLLMHNFB_01166 or CLLMHNFB_04244 or (CLLMHNFB_02550 and CLLMHNFB_03196) or (CLLMHNFB_02955 and CLLMHNFB_03195) or (CLLMHNFB_03195 and CLLMHNFB_03196) or (CLLMHNFB_02955 and CLLMHNFB_03195 and CLLMHNFB_03196) | -
Indole transport via proton symport, reversible (periplasm) | H+ [periplasm] + Indole [periplasm] -> H+ [cytosol] + Indole [cytosol] | several | - | CLLMHNFB_03089 | -
Na+/myo-inositol symporter (periplasm) | Myo-Inositol [periplasm] + Sodium [periplasm] -> Myo-Inositol [cytosol] + Sodium [cytosol] | several | - | CLLMHNFB_01891 | -
Isethionate transport via ABC system (periplasm) | ATP [cytosol] + H2O [cytosol] + Isethionic acid [periplasm] -> ADP [cytosol] + H+ [cytosol] + Isethionic acid [cytosol] + Phosphate [cytosol] | several | - | CLLMHNFB_00339 or (CLLMHNFB_00336 and CLLMHNFB_00339) or (CLLMHNFB_00337 and CLLMHNFB_00339) or (CLLMHNFB_00336 and CLLMHNFB_00337 and CLLMHNFB_00339) or (CLLMHNFB_01052 and CLLMHNFB_01053 and CLLMHNFB_01054) | -
L-alanyl-D-glutamate transport in via proton symport (periplasm) | L-alanine-D-glutamate [periplasm] + H+ [periplasm] -> L-alanine-D-glutamate [cytosol] + H+ [cytosol] | several | - | CLLMHNFB_00041 or CLLMHNFB_02106 or CLLMHNFB_04600 | -
L-alanyl-L-glutamate transport in via proton symport (periplasm) | L-alanine-L-glutamate [periplasm] + H+ [periplasm] -> L-alanine-L-glutamate [cytosol] + H+ [cytosol] | several | - | CLLMHNFB_00041 or CLLMHNFB_02106 or CLLMHNFB_04600 | -
L-cysteate transport via ABC system (periplasm) | L-Cysteate [periplasm] + ATP [cytosol] + H2O [cytosol] -> L-Cysteate [cytosol] + ADP [cytosol] + H+ [cytosol] + Phosphate [cytosol] | several | - | - | -
Lipoate transport via proton symport (periplasm) | H+ [periplasm] + Lipoate [periplasm] -> H+ [cytosol] + Lipoate [cytosol] | several | - | - | -
L-Lyxose transport via proton symport (periplasm) | H+ [periplasm] + L-Lyxose [periplasm] -> H+ [cytosol] + L-Lyxose [cytosol] | several | - | CLLMHNFB_04101 | -
L-lactate reversible transport via proton symport (periplasm) | H+ [periplasm] + L-Lactate [periplasm] -> H+ [cytosol] + L-Lactate [cytosol] | several | - | CLLMHNFB_02016 | -
D-Malate transport via proton symport (2 H) (periplasm) | 2 H+ [periplasm] + D-Malate [periplasm] -> 2 H+ [cytosol] + D-Malate [cytosol] | several | - | CLLMHNFB_02076 | -
Maltohexaose transport via ABC system (periplasm) | ATP [cytosol] + H2O [cytosol] + Maltohexaose [periplasm] -> ADP [cytosol] + H+ [cytosol] + Maltohexaose [cytosol] + Phosphate [cytosol] | several | - | (CLLMHNFB_03028 and CLLMHNFB_04441 and CLLMHNFB_04443) or (CLLMHNFB_04440 and CLLMHNFB_04441 and CLLMHNFB_04442 and CLLMHNFB_04443) | -
Maltopentaose transport via ABC system (periplasm) | ATP [cytosol] + H2O [cytosol] + Maltopentaose [periplasm] -> ADP [cytosol] + H+ [cytosol] + Maltopentaose [cytosol] + Phosphate [cytosol] | several | - | (CLLMHNFB_03028 and CLLMHNFB_04441 and CLLMHNFB_04443) or (CLLMHNFB_04440 and CLLMHNFB_04441 and CLLMHNFB_04442 and CLLMHNFB_04443) | -
Maltotriose transport via ABC system (periplasm) | ATP [cytosol] + H2O [cytosol] + Maltotriose [periplasm] -> ADP [cytosol] + H+ [cytosol] + Maltotriose [cytosol] + Phosphate [cytosol] | several | 3.6.3 | (CLLMHNFB_03028 and CLLMHNFB_04441 and CLLMHNFB_04443) or (CLLMHNFB_04440 and CLLMHNFB_04441 and CLLMHNFB_04442 and CLLMHNFB_04443) | -
Maltotetraose transport via ABC system (periplasm) | ATP [cytosol] + H2O [cytosol] + Maltotetraose [periplasm] -> ADP [cytosol] + H+ [cytosol] + Maltotetraose [cytosol] + Phosphate [cytosol] | several | 3.6.3 | (CLLMHNFB_03028 and CLLMHNFB_04441 and CLLMHNFB_04443) or (CLLMHNFB_04440 and CLLMHNFB_04441 and CLLMHNFB_04442 and CLLMHNFB_04443) | -
Maltose transport via ABC system (periplasm) | ATP [cytosol] + H2O [cytosol] + Maltose [periplasm] -> ADP [cytosol] + H+ [cytosol] + Maltose [cytosol] + Phosphate [cytosol] | several | 3.6.3.19 | (CLLMHNFB_03028 and CLLMHNFB_04441 and CLLMHNFB_04443) or (CLLMHNFB_04440 and CLLMHNFB_04441 and CLLMHNFB_04442 and CLLMHNFB_04443) | -
Malate transport via proton symport (2 H) (periplasm) | 2 H+ [periplasm] + L-Malate [periplasm] -> 2 H+ [cytosol] + L-Malate [cytosol] | several | - | CLLMHNFB_01549 or CLLMHNFB_02076 | -
Malate transport via proton symport (3 H) (periplasm) | 3 H+ [periplasm] + L-Malate [periplasm] -> 3 H+ [cytosol] + L-Malate [cytosol] | several | - | CLLMHNFB_02449 or CLLMHNFB_03686 or CLLMHNFB_04609 or CLLMHNFB_04741 | -
Mannose-6-phosphate transport via phosphate antiport (periplasm) | D-Mannose 6-phosphate [periplasm] + 2 Phosphate [cytosol] -> D-Mannose 6-phosphate [cytosol] + 2 Phosphate [periplasm] | several | - | CLLMHNFB_01914 | -
Methanol reversible transport via diffusion (periplasm) | Methanol [periplasm] <-> Methanol [cytosol] | several | - | none (spontaneous) | -
D-methionine transport via ABC system (periplasm) | ATP [cytosol] + H2O [cytosol] + D-Methionine [periplasm] -> ADP [cytosol] + H+ [cytosol] + D-Methionine [cytosol] + Phosphate [cytosol] | several | - | (CLLMHNFB_01211 and CLLMHNFB_01212) or (CLLMHNFB_01211 and CLLMHNFB_01828) or (CLLMHNFB_01827 and CLLMHNFB_01829) or (CLLMHNFB_01210 and CLLMHNFB_01211 and CLLMHNFB_01212) or (CLLMHNFB_01827 and CLLMHNFB_01828 and CLLMHNFB_01829) | -
1-O-methyl-Beta-D-glucuronate transport via proton symport (periplasm) | H+ [periplasm] + 1-O-methyl-Beta-D-glucuronate [periplasm] -> H+ [cytosol] + 1-O-methyl-Beta-D-glucuronate [cytosol] | several | - | CLLMHNFB_04065 | -
L-methionine S-oxide transport via ABC system (periplasm) | ATP [cytosol] + H2O [cytosol] + L-Methionine Sulfoxide [periplasm] -> ADP [cytosol] + H+ [cytosol] + L-Methionine Sulfoxide [cytosol] + Phosphate [cytosol] | several | - | - | -
L-methionine R-oxide transport via ABC system (periplasm) | ATP [cytosol] + H2O [cytosol] + L-methionine-R-sulfoxide [periplasm] -> ADP [cytosol] + H+ [cytosol] + L-methionine-R-sulfoxide [cytosol] + Phosphate [cytosol] | several | - | - | -
Magnesium transport in via proton symport (periplasm) | H+ [periplasm] + Magnesium [periplasm] -> H+ [cytosol] + Magnesium [cytosol] | several | - | CLLMHNFB_02797 | -
S-methylmethionine permease (periplasm) | H+ [periplasm] + S-Methyl-L-methionine [periplasm] -> H+ [cytosol] + S-Methyl-L-methionine [cytosol] | several | - | CLLMHNFB_01048 | -
Methanesulfonate transport via ABC system (periplasm) | ATP [cytosol] + H2O [cytosol] + Methanesulfonate [periplasm] -> ADP [cytosol] + H+ [cytosol] + Methanesulfonate [cytosol] + Phosphate [cytosol] | several | - | CLLMHNFB_00339 or (CLLMHNFB_00336 and CLLMHNFB_00339) or (CLLMHNFB_00337 and CLLMHNFB_00339) or (CLLMHNFB_00336 and CLLMHNFB_00337 and CLLMHNFB_00339) | -
Passive diffusion | M-Xylene [periplasm] <-> M-Xylene [cytosol] | several | - | - | -
Nitrogen exchange, diffusion (periplasm) | Nitrogen [periplasm] <-> Nitrogen [cytosol] | several | - | - | -
Nicotinic acid uptake (periplasm) | Nicotinate [periplasm] -> Nicotinate [cytosol] | several | - | - | -
Ammonia transport out via proton antiport | H+ [periplasm] + Ammonium [cytosol] -> H+ [cytosol] + Ammonium [periplasm] | several | - | CLLMHNFB_03228 | -
NMN permease (periplasm) | NMN [periplasm] -> NMN [cytosol] | several | - | CLLMHNFB_00102 | -
Nitrate transport in via proton symport (periplasm) | H+ [periplasm] + Nitrate [periplasm] -> H+ [cytosol] + Nitrate [cytosol] | several | - | CLLMHNFB_01183 | -
Oxaloacetate transport via proton symport 2 H  periplasm | 2 H+ [periplasm] + Oxaloacetate [periplasm] -> 2 H+ [cytosol] + Oxaloacetate [cytosol] | several | - | CLLMHNFB_02076 | -
Orotate transport via proton symport (2 H) (periplasm) | 2 H+ [periplasm] + Orotate [periplasm] -> 2 H+ [cytosol] + Orotate [cytosol] | several | - | CLLMHNFB_01549 or CLLMHNFB_02076 | -
Phosphatidate transport via ABC system (n-C12:0, periplasm) | ATP [cytosol] + H2O [cytosol] + 1,2-didodecanoyl-sn-glycerol 3-phosphate [cytosol] -> ADP [cytosol] + H+ [cytosol] + 1,2-didodecanoyl-sn-glycerol 3-phosphate [periplasm] + Phosphate [cytosol] | several | - | CLLMHNFB_00316 or CLLMHNFB_01146 | -
Phosphatidate transport via ABC system (n-C14:0, periplasm) | ATP [cytosol] + H2O [cytosol] + 1,2-ditetradecanoyl-sn-glycerol 3-phosphate [cytosol] -> ADP [cytosol] + H+ [cytosol] + 1,2-ditetradecanoyl-sn-glycerol 3-phosphate [periplasm] + Phosphate [cytosol] | several | - | CLLMHNFB_00316 or CLLMHNFB_01146 | -
Phosphatidate transport via ABC system (n-C14:1, periplasm) | ATP [cytosol] + H2O [cytosol] + 1,2-ditetradec-7-enoyl-sn-glycerol 3-phosphate [cytosol] -> ADP [cytosol] + H+ [cytosol] + 1,2-ditetradec-7-enoyl-sn-glycerol 3-phosphate [periplasm] + Phosphate [cytosol] | several | - | CLLMHNFB_00316 or CLLMHNFB_01146 | -
Phosphatidate transport via ABC system (n-C16:0, periplasm) | ATP [cytosol] + H2O [cytosol] + 1,2-dihexadecanoyl-sn-glycerol 3-phosphate [cytosol] -> ADP [cytosol] + H+ [cytosol] + 1,2-dihexadecanoyl-sn-glycerol 3-phosphate [periplasm] + Phosphate [cytosol] | several | - | CLLMHNFB_00316 or CLLMHNFB_01146 | -
Phosphatidate transport via ABC system (n-C16:1, periplasm) | ATP [cytosol] + H2O [cytosol] + 1,2-dihexadec-9-enoyl-sn-glycerol 3-phosphate [cytosol] -> ADP [cytosol] + H+ [cytosol] + 1,2-dihexadec-9-enoyl-sn-glycerol 3-phosphate [periplasm] + Phosphate [cytosol] | several | - | CLLMHNFB_00316 or CLLMHNFB_01146 | -
Phosphatidate transport via ABC system (n-C18:0, periplasm) | ATP [cytosol] + H2O [cytosol] + 1,2-dioctadecanoyl-sn-glycerol 3-phosphate [cytosol] -> ADP [cytosol] + H+ [cytosol] + 1,2-dioctadecanoyl-sn-glycerol 3-phosphate [periplasm] + Phosphate [cytosol] | several | - | CLLMHNFB_00316 or CLLMHNFB_01146 | -
Phosphatidate transport via ABC system (n-C18:1, periplasm) | ATP [cytosol] + H2O [cytosol] + 1,2-dioctadec-11-enoyl-sn-glycerol 3-phosphate [cytosol] -> ADP [cytosol] + H+ [cytosol] + 1,2-dioctadec-11-enoyl-sn-glycerol 3-phosphate [periplasm] + Phosphate [cytosol] | several | - | CLLMHNFB_00316 or CLLMHNFB_01146 | -
Phosphatidylethanolamine transport via ABC system (n-C12:0, periplasm) | ATP [cytosol] + H2O [cytosol] + Phosphatidylethanolamine (didodecanoyl, n-C12:0) [cytosol] -> ADP [cytosol] + H+ [cytosol] + Phosphatidylethanolamine (didodecanoyl, n-C12:0) [periplasm] + Phosphate [cytosol] | several | - | CLLMHNFB_00316 or CLLMHNFB_01146 | -
Phosphatidylethanolamine transport via ABC system (n-C14:0, periplasm) | ATP [cytosol] + H2O [cytosol] + Phosphatidylethanolamine (ditetradecanoyl, n-C14:0) [cytosol] -> ADP [cytosol] + H+ [cytosol] + Phosphatidylethanolamine (ditetradecanoyl, n-C14:0) [periplasm] + Phosphate [cytosol] | several | - | CLLMHNFB_00316 or CLLMHNFB_01146 | -
Phosphatidylethanolamine transport via ABC system (n-C14:1, periplasm) | ATP [cytosol] + H2O [cytosol] + Phosphatidylethanolamine (ditetradec-7-enoyl, n-C14:1) [cytosol] -> ADP [cytosol] + H+ [cytosol] + Phosphatidylethanolamine (ditetradec-7-enoyl, n-C14:1) [periplasm] + Phosphate [cytosol] | several | - | CLLMHNFB_00316 or CLLMHNFB_01146 | -
Phosphatidylethanolamine transport via ABC system (n-C16:0, periplasm) | ATP [cytosol] + H2O [cytosol] + Phosphatidylethanolamine (dihexadecanoyl, n-C16:0) [cytosol] -> ADP [cytosol] + H+ [cytosol] + Phosphatidylethanolamine (dihexadecanoyl, n-C16:0) [periplasm] + Phosphate [cytosol] | several | - | CLLMHNFB_00316 or CLLMHNFB_01146 | -
Phosphatidylethanolamine transport via ABC system (n-C16:1, periplasm) | ATP [cytosol] + H2O [cytosol] + Phosphatidylethanolamine (dihexadec-9enoyl, n-C16:1) [cytosol] -> ADP [cytosol] + H+ [cytosol] + Phosphatidylethanolamine (dihexadec-9enoyl, n-C16:1) [periplasm] + Phosphate [cytosol] | several | - | CLLMHNFB_00316 or CLLMHNFB_01146 | -
Phosphatidylethanolamine transport via ABC system (n-C18:0, periplasm) | ATP [cytosol] + H2O [cytosol] + Phosphatidylethanolamine (dioctadecanoyl, n-C18:0) [cytosol] -> ADP [cytosol] + H+ [cytosol] + Phosphatidylethanolamine (dioctadecanoyl, n-C18:0) [periplasm] + Phosphate [cytosol] | several | - | CLLMHNFB_00316 or CLLMHNFB_01146 | -
Phosphatidylethanolamine transport via ABC system (n-C18:1, periplasm) | ATP [cytosol] + H2O [cytosol] + Phosphatidylethanolamine (dioctadec-11-enoyl, n-C18:1) [cytosol] -> ADP [cytosol] + H+ [cytosol] + Phosphatidylethanolamine (dioctadec-11-enoyl, n-C18:1) [periplasm] + Phosphate [cytosol] | several | - | CLLMHNFB_00316 or CLLMHNFB_01146 | -
Phosphoenolpyruvate phosphate antiporter periplasm | Phosphoenolpyruvate [periplasm] + Phosphate [cytosol] -> Phosphoenolpyruvate [cytosol] + Phosphate [periplasm] | several | - | CLLMHNFB_02271 | -
N-Acetyl-D-glucosamine transport via PEP:Pyr PTS  (periplasm) | N-Acetyl-D-glucosamine [periplasm] + Phosphoenolpyruvate [cytosol] -> N-Acetyl-D-glucosamine 6-phosphate [cytosol] + Pyruvate [cytosol] | several | - | CLLMHNFB_03700 or (CLLMHNFB_00013 and CLLMHNFB_03699 and CLLMHNFB_03700) or (CLLMHNFB_00492 and CLLMHNFB_03698 and CLLMHNFB_03700) or (CLLMHNFB_00492 and CLLMHNFB_03698 and CLLMHNFB_03699 and CLLMHNFB_03700) | -
N-acetyl-D-mannosamine transport via PTS  (periplasm) | N-Acetyl-D-mannosamine [periplasm] + Phosphoenolpyruvate [cytosol] -> N-Acetyl-D-mannosamine 6-phosphate [cytosol] + Pyruvate [cytosol] | several | - | (CLLMHNFB_01653 and CLLMHNFB_03700) or (CLLMHNFB_03261 and CLLMHNFB_03262 and CLLMHNFB_03263 and CLLMHNFB_03699 and CLLMHNFB_03700) | -
N-acetylmuramate transport via PEP:Pyr PTS (periplasm) | N-Acetylmuramate [periplasm] + Phosphoenolpyruvate [cytosol] -> N-acetylmuramate 6-phosphate [cytosol] + Pyruvate [cytosol] | several | - | CLLMHNFB_03698 and CLLMHNFB_03699 and CLLMHNFB_03700 | -
Arbutin transport via PEP:Pyr PTS (periplasm) | Arbutin [periplasm] + Phosphoenolpyruvate [cytosol] -> Arbutin 6-phosphate [cytosol] + Pyruvate [cytosol] | several | - | (CLLMHNFB_03699 and CLLMHNFB_03700) or (CLLMHNFB_03699 and CLLMHNFB_03700 and CLLMHNFB_04010) or (CLLMHNFB_03699 and CLLMHNFB_03700 and CLLMHNFB_04011) | -
L-ascorbate transport via PEP:Pyr PTS (periplasm) | L-Ascorbate [periplasm] + Phosphoenolpyruvate [cytosol] -> L-ascorbate-6-phosphate [cytosol] + Pyruvate [cytosol] | several | - | (CLLMHNFB_01389 and CLLMHNFB_01390 and CLLMHNFB_03699 and CLLMHNFB_03700) or (CLLMHNFB_01388 and CLLMHNFB_01389 and CLLMHNFB_01390 and CLLMHNFB_03699 and CLLMHNFB_03700) | -
Cellobiose transport via PEPPyr PTS | Cellobiose [extracellular space] + Phosphoenolpyruvate [cytosol] -> 6-Phospho-beta-D-glucosyl-(1,4)-D-glucose [cytosol] + Pyruvate [cytosol] | several | - | CLLMHNFB_04055 or (CLLMHNFB_04055 and CLLMHNFB_04767) or (CLLMHNFB_01441 and CLLMHNFB_03140 and CLLMHNFB_04055) or (CLLMHNFB_03140 and CLLMHNFB_04055 and CLLMHNFB_04767) or (CLLMHNFB_03699 and CLLMHNFB_03700 and CLLMHNFB_04011) or (CLLMHNFB_00661 and CLLMHNFB_00662 and CLLMHNFB_00663 and CLLMHNFB_03699 and CLLMHNFB_03700) | -
Chitobiose transport via PEP:Pyr PTS (periplasm) | N,N'-diacetylchitobiose [periplasm] + Phosphoenolpyruvate [cytosol] -> Diacetylchitobiose-6-phosphate [cytosol] + Pyruvate [cytosol] | several | - | CLLMHNFB_03699 or (CLLMHNFB_00661 and CLLMHNFB_00662 and CLLMHNFB_00663 and CLLMHNFB_03699 and CLLMHNFB_03700) | -
Fructose transport via PEP:Pyr PTS (f6p generating) (periplasm) | D-Fructose [periplasm] + Phosphoenolpyruvate [cytosol] -> D-Fructose 6-phosphate [cytosol] + Pyruvate [cytosol] | several | - | (CLLMHNFB_01653 and CLLMHNFB_03700) or (CLLMHNFB_03261 and CLLMHNFB_03262 and CLLMHNFB_03263 and CLLMHNFB_03699 and CLLMHNFB_03700) | -
D-fructose transport via PEP:Pyr PTS (periplasm) | D-Fructose [periplasm] + Phosphoenolpyruvate [cytosol] -> D-Fructose 1-phosphate [cytosol] + Pyruvate [cytosol] | several | - | (CLLMHNFB_03723 and CLLMHNFB_04120) or (CLLMHNFB_01960 and CLLMHNFB_02097 and CLLMHNFB_03700) or (CLLMHNFB_02446 and CLLMHNFB_02448 and CLLMHNFB_03699 and CLLMHNFB_03700) | -
Galactitol transport via PEP:Pyr PTS (periplasm) | Galactitol [periplasm] + Phosphoenolpyruvate [cytosol] -> Galactitol 1-phosphate [cytosol] + Pyruvate [cytosol] | several | - | (CLLMHNFB_03071 and CLLMHNFB_03699 and CLLMHNFB_03700) or (CLLMHNFB_03071 and CLLMHNFB_03072 and CLLMHNFB_03699 and CLLMHNFB_03700) or (CLLMHNFB_03070 and CLLMHNFB_03071 and CLLMHNFB_03072 and CLLMHNFB_03699 and CLLMHNFB_03700) | -
D-glucosamine transport via PEP:Pyr PTS (periplasm) | D-Glucosamine [periplasm] + Phosphoenolpyruvate [cytosol] -> D-Glucosamine 6-phosphate [cytosol] + Pyruvate [cytosol] | several | - | (CLLMHNFB_01653 and CLLMHNFB_03700) or (CLLMHNFB_03261 and CLLMHNFB_03262 and CLLMHNFB_03263 and CLLMHNFB_03699 and CLLMHNFB_03700) | -
D-glucose transport via PEP:Pyr PTS (periplasm) | D-Glucose [periplasm] + Phosphoenolpyruvate [cytosol] -> D-Glucose 6-phosphate [cytosol] + Pyruvate [cytosol] | several | - | (CLLMHNFB_01653 and CLLMHNFB_03700) or (CLLMHNFB_03698 and CLLMHNFB_03700) or (CLLMHNFB_00492 and CLLMHNFB_03698 and CLLMHNFB_03700) or (CLLMHNFB_03698 and CLLMHNFB_03699 and CLLMHNFB_03700) or (CLLMHNFB_00492 and CLLMHNFB_03698 and CLLMHNFB_03699 and CLLMHNFB_03700) or (CLLMHNFB_02584 and CLLMHNFB_03698 and CLLMHNFB_03699 and CLLMHNFB_03700) or (CLLMHNFB_03261 and CLLMHNFB_03262 and CLLMHNFB_03263 and CLLMHNFB_03699 and CLLMHNFB_03700) | -
Maltose transport via PEP:Pyr PTS (periplasm) | Maltose [periplasm] + Phosphoenolpyruvate [cytosol] -> Maltose 6'-phosphate [cytosol] + Pyruvate [cytosol] | several | - | (CLLMHNFB_03698 and CLLMHNFB_03700) or (CLLMHNFB_03698 and CLLMHNFB_03699 and CLLMHNFB_03700) or (CLLMHNFB_02584 and CLLMHNFB_03698 and CLLMHNFB_03699 and CLLMHNFB_03700) | -
2-O-alpha-mannosyl-D-glycerate transport via PEP:Pyr PTS (periplasm) | 2(alpha-D-Mannosyl)-D-glycerate [periplasm] + Phosphoenolpyruvate [cytosol] -> 2(alpha-D-Mannosyl-6-phosphate)-D-glycerate [cytosol] + Pyruvate [cytosol] | several | - | CLLMHNFB_00061 and CLLMHNFB_03699 and CLLMHNFB_03700 | -
D-mannose transport via PEP:Pyr PTS (periplasm) | D-Mannose [periplasm] + Phosphoenolpyruvate [cytosol] -> D-Mannose 6-phosphate [cytosol] + Pyruvate [cytosol] | several | - | (CLLMHNFB_01653 and CLLMHNFB_03700) or (CLLMHNFB_03261 and CLLMHNFB_03262 and CLLMHNFB_03263 and CLLMHNFB_03699 and CLLMHNFB_03700) | -
Mannitol transport via PEP:Pyr PTS (periplasm) | D-Mannitol [periplasm] + Phosphoenolpyruvate [cytosol] -> D-Mannitol 1-phosphate [cytosol] + Pyruvate [cytosol] | several | - | (CLLMHNFB_02101 and CLLMHNFB_03700) or (CLLMHNFB_02021 and CLLMHNFB_03699 and CLLMHNFB_03700) or (CLLMHNFB_03699 and CLLMHNFB_03700 and CLLMHNFB_03820 and CLLMHNFB_03821) or (CLLMHNFB_03699 and CLLMHNFB_03700 and CLLMHNFB_04022 and CLLMHNFB_04023 and CLLMHNFB_04024) | -
D-sorbitol transport via PEP:Pyr PTS (periplasm) | Phosphoenolpyruvate [cytosol] + D-Sorbitol [periplasm] -> Pyruvate [cytosol] + D-Sorbitol 6-phosphate [cytosol] | several | - | CLLMHNFB_03699 and CLLMHNFB_03700 and CLLMHNFB_04022 and CLLMHNFB_04023 and CLLMHNFB_04024 | -
Sucrose transport via PEP:Pyr  (periplasm) | Phosphoenolpyruvate [cytosol] + Sucrose [periplasm] -> Pyruvate [cytosol] + Sucrose 6-phosphate [cytosol] | several | - | CLLMHNFB_03698 and CLLMHNFB_03699 and CLLMHNFB_03700 | -
D Tagatose transport via PEPPyr PTS periplasm | Phosphoenolpyruvate [cytosol] + D-Tagatose [periplasm] -> Pyruvate [cytosol] + D-Tagatose-1-phosphate [cytosol] | several | - | CLLMHNFB_03699 | -
Trehalose transport via PEP:Pyr PTS (periplasm) | Phosphoenolpyruvate [cytosol] + Trehalose [periplasm] -> Pyruvate [cytosol] + Alpha,alpha'-Trehalose 6-phosphate [cytosol] | several | 2.7.1.69 | CLLMHNFB_01888 or (CLLMHNFB_03698 and CLLMHNFB_03700) or (CLLMHNFB_03698 and CLLMHNFB_03699 and CLLMHNFB_03700) or (CLLMHNFB_01460 and CLLMHNFB_03698 and CLLMHNFB_03699 and CLLMHNFB_03700) | -
Phosphatidylglycerol transport via ABC system (n-C12:0, periplasm) | ATP [cytosol] + H2O [cytosol] + Phosphatidylglycerol (didodecanoyl, n-C12:0) [cytosol] -> ADP [cytosol] + H+ [cytosol] + Phosphatidylglycerol (didodecanoyl, n-C12:0) [periplasm] + Phosphate [cytosol] | several | - | CLLMHNFB_00316 or CLLMHNFB_01146 | -
Phosphatidylglycerol transport via ABC system (n-C14:0, periplasm) | ATP [cytosol] + H2O [cytosol] + Phosphatidylglycerol (ditetradecanoyl, n-C14:0) [cytosol] -> ADP [cytosol] + H+ [cytosol] + Phosphatidylglycerol (ditetradecanoyl, n-C14:0) [periplasm] + Phosphate [cytosol] | several | - | CLLMHNFB_00316 or CLLMHNFB_01146 | -
Phosphatidylglycerol transport via ABC system (n-C14:1, periplasm) | ATP [cytosol] + H2O [cytosol] + Phosphatidylglycerol (ditetradec-7-enoyl, n-C14:1) [cytosol] -> ADP [cytosol] + H+ [cytosol] + Phosphatidylglycerol (ditetradec-7-enoyl, n-C14:1) [periplasm] + Phosphate [cytosol] | several | - | CLLMHNFB_00316 or CLLMHNFB_01146 | -
Phosphatidylglycerol transport via ABC system (n-C16:0, periplasm) | ATP [cytosol] + H2O [cytosol] + Phosphatidylglycerol (dihexadecanoyl, n-C16:0) [cytosol] -> ADP [cytosol] + H+ [cytosol] + Phosphatidylglycerol (dihexadecanoyl, n-C16:0) [periplasm] + Phosphate [cytosol] | several | - | CLLMHNFB_00316 or CLLMHNFB_01146 | -
Phosphatidylglycerol transport via ABC system (n-C16:1, periplasm) | ATP [cytosol] + H2O [cytosol] + Phosphatidylglycerol (dihexadec-9-enoyl, n-C16:1) [cytosol] -> ADP [cytosol] + H+ [cytosol] + Phosphatidylglycerol (dihexadec-9-enoyl, n-C16:1) [periplasm] + Phosphate [cytosol] | several | - | CLLMHNFB_00316 or CLLMHNFB_01146 | -
Phosphatidylglycerol transport via ABC system (n-C18:0, periplasm) | ATP [cytosol] + H2O [cytosol] + Phosphatidylglycerol (dioctadecanoyl, n-C18:0) [cytosol] -> ADP [cytosol] + H+ [cytosol] + Phosphatidylglycerol (dioctadecanoyl, n-C18:0) [periplasm] + Phosphate [cytosol] | several | - | CLLMHNFB_00316 or CLLMHNFB_01146 | -
Phosphatidylglycerol transport via ABC system (n-C18:1, periplasm) | ATP [cytosol] + H2O [cytosol] + Phosphatidylglycerol (dioctadec-11-enoyl, n-C18:1) [cytosol] -> ADP [cytosol] + H+ [cytosol] + Phosphatidylglycerol (dioctadec-11-enoyl, n-C18:1) [periplasm] + Phosphate [cytosol] | several | - | CLLMHNFB_00316 or CLLMHNFB_01146 | -
Phosphatidylglycerophosphate transport via ABC system (n-C12:0, periplasm) | ATP [cytosol] + H2O [cytosol] + Phosphatidylglycerophosphate (didodecanoyl, n-C12:0) [cytosol] -> ADP [cytosol] + H+ [cytosol] + Phosphatidylglycerophosphate (didodecanoyl, n-C12:0) [periplasm] + Phosphate [cytosol] | several | - | CLLMHNFB_00316 or CLLMHNFB_01146 | -
Phosphatidylglycerophosphate transport via ABC system (n-C14:0, periplasm) | ATP [cytosol] + H2O [cytosol] + Phosphatidylglycerophosphate (ditetradecanoyl, n-C14:0) [cytosol] -> ADP [cytosol] + H+ [cytosol] + Phosphatidylglycerophosphate (ditetradecanoyl, n-C14:0) [periplasm] + Phosphate [cytosol] | several | - | CLLMHNFB_00316 or CLLMHNFB_01146 | -

Subsystem: Transport, Inner Membrane